Path2Models BMID000000141132: Methane metabolism
Organism: Acidithiobacillus ferrivorans SS3
28 reactions and 67 genes.
The model assigns no subsystems; reactions are grouped by the KEGG pathway of their KEGG reaction, so a group may be only a fragment of its pathway. Arrows are two-way because the pipeline did not curate directions.

1. D-fructose-1,6-bisphosphate D-glyceraldehyde-3-phosphate-lyase (glycerone-phosphate-forming) (MNXR2184_i), EC 4.1.2.13
   D-fructofuranose 1,6-bisphosphate(4-) ⇌ D-glyceraldehyde 3-phosphate + glycerone phosphate  (intracellular)
   Genes: Acife_0184 or Acife_0795 or Acife_2018 or Acife_3131 or MetaCyc_GH39_187_MONOMER

2. ATP:D-fructose-6-phosphate 1-phosphotransferase (MNXR39694_i), EC 2.7.1.11
   H(+) + D-fructofuranose 1,6-bisphosphate(4-) + ADP ⇌ ATP + beta-D-fructofuranose 6-phosphate(2-)  (intracellular)
   Genes: Acife_2015 or Acife_0189 or Acife_2855 or MetaCyc_GH39_2045_MONOMER

3. D-Fructose-1,6-bisphosphate 1-phosphohydrolase (MNXR39683_i), EC 3.1.3.11
   H2O + D-fructofuranose 1,6-bisphosphate(4-) ⇌ beta-D-fructofuranose 6-phosphate(2-) + phosphate  (intracellular)
   Genes: Acife_0189 or Acife_2855 or Acife_2015 or MetaCyc_GH39_192_MONOMER or MetaCyc_GH39_2906_MONOMER

4. 3-Phosphoserine:2-oxoglutarate aminotransferase (MNXR32268_i), EC 2.6.1.52
   2-oxoglutarate + O-phospho-L-serine ⇌ 3-phospho-hydroxypyruvate + L-glutamate  (intracellular)
   Genes: Acife_1388 or MetaCyc_GH39_1408_MONOMER

5. 3-Phospho-D-glycerate:NAD+ 2-oxidoreductase (MNXR4184_i), EC 1.1.1.95
   H(+) + NADH(2-) + 3-phospho-hydroxypyruvate ⇌ 3-phospho-D-glycerate + NAD(+)  (intracellular)

6. 2-Phospho-D-glycerate 2,3-phosphomutase (MNXR4195_i), EC 5.4.2.1, 5.4.2.4
   3-phospho-D-glycerate ⇌ 2-phospho-D-glycerate  (intracellular)
   Genes: Acife_0783 or Acife_0964 or Acife_1005 or Acife_2010 or Acife_2889 or MetaCyc_GH39_791_MONOMER or MetaCyc_GH39_971_MONOMER or MetaCyc_GH39_2040_MONOMER or MetaCyc_GH39_2940_MONOMER

7. 2-phospho-D-glycerate hydro-lyase (phosphoenolpyruvate-forming) (MNXR1898_i), EC 4.2.1.11
   H2O + phosphoenolpyruvate ⇌ 2-phospho-D-glycerate  (intracellular)
   Genes: Acife_0793 or Acife_1359 or MetaCyc_GH39_801_MONOMER or MetaCyc_GH39_1374_MONOMER

8. S-(hydroxymethyl)glutathione dehydrogenase (MNXR2062_i), EC 1.-.-.-, 1.1.1.284
   H(+) + NADH(2-) + S-formylglutathionate(1-) ⇌ S-(hydroxymethyl)glutathione(1-) + NAD(+)  (intracellular)
   Genes: Acife_0708 or Acife_2295

9. S-(hydroxymethyl)glutathione synthase (MNXR2064_i), EC 4.4.1.22
   formaldehyde + glutathione ⇌ S-(hydroxymethyl)glutathione(1-)  (intracellular)
   Genes: Acife_0709 or MetaCyc_GH39_717_MONOMER

10. Methane,NADH:oxygen oxidoreductase (hydroxylating) (MNXR6057_i), EC 1.14.13.25
   H(+) + NADH(2-) + dioxygen + methane ⇌ methanol + H2O + NAD(+)  (intracellular)
   Genes: Acife_0575

11. methanol:NAD+ oxidoreductase (MNXR640_i), EC 1.1.1.244
   H(+) + NADH(2-) + formaldehyde ⇌ methanol + NAD(+)  (intracellular)
   Genes: Acife_2431

12. Methanol:oxygen oxidereductase (MNXR10335_i), EC 1.1.3.13
   hydrogen peroxide + formaldehyde ⇌ methanol + dioxygen  (intracellular)
   Genes: Acife_2431

13. methanol:ferricytochrome-c oxidoreductase (MNXR14745_i), EC 1.1.2.7
   2 H(+) + 2 ferrocytochrome c + formaldehyde ⇌ methanol + 2 ferricytochrome c  (intracellular)
   Genes: Acife_2431

14. Formate:NAD+ oxidoreductase (MNXR2200_i), EC 1.2.1.2
   formate + NAD(+) ⇌ NADH(2-) + CO(2)  (intracellular)
   Genes: MetaCyc_GH39_2324_MONOMER

15. phosphate:oxaloacetate carboxy-lyase (adding phosphate;phosphoenolpyruvate-forming) (MNXR4381_i), EC 4.1.1.31
   H(+) + oxaloacetate + phosphate ⇌ CO(2) + H2O + phosphoenolpyruvate  (intracellular)
   Genes: Acife_1420

16. pyruvate:ferredoxin 2-oxidoreductase (CoA-acetylating) (MNXR56605_i), EC 1.2.7.-, 1.2.7.1
   H(+) + CO(2) + reduced ferredoxin + acetyl-CoA(4-) ⇌ CoA + oxidized ferredoxin + pyruvate  (intracellular)
   Genes: Acife_0799 or Acife_0800 or Acife_0801 or Acife_1430 or Acife_1801 or Acife_3080 or Acife_3081 or Acife_3082

17. ATP:pyruvate,water phosphotransferase (MNXR4414_i), EC 2.7.9.2
   H2O + pyruvate + ATP ⇌ 2 H(+) + AMP + phosphoenolpyruvate + phosphate  (intracellular)
   Genes: Acife_2009 or Acife_0185 or Acife_0794 or Acife_2148 or MetaCyc_GH39_2039_MONOMER

18. (S)-malate:NAD+ oxidoreductase (MNXR3464_i), EC 1.1.1.299, 1.1.1.37, 1.1.1.38
   H(+) + NADH(2-) + oxaloacetate ⇌ NAD(+) + (S)-malate  (intracellular)

19. O-phospho-L-serine phosphohydrolase (MNXR4486_i), EC 3.1.3.2, 3.1.3.26, 3.1.3.3, 3.1.3.8
   H2O + O-phospho-L-serine ⇌ L-serine + phosphate  (intracellular)
   Genes: Acife_2669 or MetaCyc_GH39_2715_MONOMER

20. 5,10-Methylenetetrahydrofolate:glycine hydroxymethyltransferase (MNXR2619_i), EC 2.1.2.1
   (6R)-5,10-methylenetetrahydrofolate + H2O + glycine ⇌ L-serine + (6S)-5,6,7,8-tetrahydrofolate  (intracellular)
   Genes: Acife_2736 or Acife_1788 or MetaCyc_GH39_2786_MONOMER

21. 5,10-methylenetetrahydromethanopterin:glycine hydroxymethyltransferase (MNXR18595_i), EC 2.1.2.-, 2.1.2.1
   H2O + glycine + 5,10-methylenetetrahydromethanopterin(3-) ⇌ L-serine + 5,6,7,8-tetrahydromethanopterin(3-)  (intracellular)
   Genes: Acife_2736

22. carbon monoxide dehydrogenase/acetyl-CoA synthase (CODH/ACS) (MNXR18594_i), EC 1.2.7.4, 1.2.99.2, 2.1.1.245, 2.3.1.-, 2.3.1.169
   H(+) + acetyl-CoA(4-) + 5,6,7,8-tetrahydromethanopterin(3-) ⇌ CoA + 5-methyl-5,6,7,8-tetrahydromethanopterin + carbon monoxide(1+)  (intracellular)
   Genes: Acife_0650

23. L-Serine:glyoxylate aminotransferase (MNXR5465_i), EC 2.6.1.45
   L-serine + glyoxylate ⇌ glycine + 3-hydroxypyruvate  (intracellular)
   Genes: Acife_2736

24. ATP:acetate phosphotransferase (MNXR390_i), EC 2.7.2.1, 2.7.2.15
   acetyl phosphate(2-) + ADP ⇌ acetate + ATP  (intracellular)
   Genes: Acife_2012 or MetaCyc_GH39_2042_MONOMER

25. Acetate:CoA ligase (AMP-forming) (MNXR453_i), EC 6.2.1.1
   diphosphate(3-) + AMP + acetyl-CoA(4-) ⇌ CoA + acetate + ATP  (intracellular)
   Genes: Acife_1707 or MetaCyc_GH39_1733_MONOMER

26. S-Formylglutathione hydrolase (MNXR4826_i), EC 3.1.2.12
   H2O + S-formylglutathionate(1-) ⇌ H(+) + formate + glutathione  (intracellular)
   Genes: Acife_0707 or Acife_1111 or MetaCyc_GH39_715_MONOMER or MetaCyc_GH39_1121_MONOMER

27. Coenzyme B:coenzyme M:methanophenazine oxidoreductase (MNXR36055_i), EC 1.8.98.1
   methanophenazine + coenzyme M + Coenzyme B ⇌ CoM-S-S-CoB(4-) + dihydromethanophenazine  (intracellular)
   Genes: Acife_2471 or Acife_2472 or Acife_2474 or Acife_2475 or Acife_2476

28. acetyl-CoA:phosphate acetyltransferase (MNXR4502_i), EC 2.3.1.8
   CoA + acetyl phosphate(2-) ⇌ acetyl-CoA(4-) + phosphate  (intracellular)
   Genes: MetaCyc_GH39_2044_MONOMER

Genes: Acife_0184, Acife_0795, Acife_2018, Acife_3131, MetaCyc_GH39_187_MONOMER, Acife_0793, Acife_1359, MetaCyc_GH39_801_MONOMER, MetaCyc_GH39_1374_MONOMER, Acife_0783, Acife_0964, Acife_1005, Acife_2010, Acife_2889, MetaCyc_GH39_791_MONOMER, MetaCyc_GH39_971_MONOMER, MetaCyc_GH39_2040_MONOMER, MetaCyc_GH39_2940_MONOMER, Acife_2015, Acife_0189, Acife_2855, MetaCyc_GH39_2045_MONOMER, MetaCyc_GH39_192_MONOMER, MetaCyc_GH39_2906_MONOMER, Acife_1707, MetaCyc_GH39_1733_MONOMER, Acife_1388, MetaCyc_GH39_1408_MONOMER, Acife_2669, MetaCyc_GH39_2715_MONOMER, Acife_2736, Acife_1788, MetaCyc_GH39_2786_MONOMER, Acife_2012, MetaCyc_GH39_2042_MONOMER, Acife_1420, Acife_2009, Acife_0185, Acife_0794, Acife_2148, MetaCyc_GH39_2039_MONOMER, Acife_0707, Acife_1111, MetaCyc_GH39_715_MONOMER, MetaCyc_GH39_1121_MONOMER, Acife_0708, Acife_2295, Acife_0709, MetaCyc_GH39_717_MONOMER, Acife_0650, Acife_0575, Acife_2471, Acife_2472, Acife_2474, Acife_2475, Acife_2476, Acife_2431, Acife_0799, Acife_0800, Acife_0801, Acife_1430, Acife_1801, Acife_3080, Acife_3081, Acife_3082, MetaCyc_GH39_2324_MONOMER, MetaCyc_GH39_2044_MONOMER